Phospholipid Biosynthesis CL(16:0/15:0cycw5/16:0/19:0cycw7) (SMP0121557, PW122865)

Organism: Pseudomonas aeruginosa
Category: Metabolic
Propagated by homology from PW001230

Summary:
Phospholipids are membrane components in P. aeruginosa. All phospholipids contain sn-glycerol-3-phosphate esterified with fatty acids at the sn-1 and sn-2 positions. The reaction starts from a glycerone phosphate (dihydroxyacetone phosphate) produced in glycolysis. The glycerone phosphate is transformed into an sn-glycerol 3-phosphate (glycerol 3 phosphate) by NADPH-driven glycerol-3-phosphate dehydrogenase. sn-Glycerol 3-phosphate is transformed to a 1-acyl-sn-glycerol 3-phosphate (lysophosphatidic acid). This can be achieved by an sn-glycerol-3-phosphate acyltransferase that interacts either with a long-chain acyl-CoA or with an acyl-[acp]. The 1-acyl-sn-glycerol 3-phosphate is transformed into a 1,2-diacyl-sn-glycerol 3-phosphate (phosphatidic acid) through a 1-acylglycerol-3-phosphate O-acyltransferase. This compound is then converted into a CPD-diacylglycerol through a CTP phosphatidate cytididyltransferase. CPD-diacylglycerol can be transformed either into an L-1-phosphatidylserine or an L-1-phosphatidylglycerol-phosphate through a phosphatidylserine synthase or a phosphatidylglycerophosphate synthase, respectively. The L-1-phosphatidylserine transforms into L-1-phosphatidylethanolamine through a phosphatidylserine decarboxylase. On the other hand, L-1-phosphatidylglycerol-phosphate gets transformed into an L-1-phosphatidyl-glycerol through a phosphatidylglycerophosphatase. These 2 products combine to produce a cardiolipin and an ethanolamine. The L-1 phosphatidyl-glycerol can also interact with cardiolipin synthase resulting in a glycerol and a cardiolipin.

Proteins:
Cardiolipin synthase A (clsA, B7V5T6); acyl-[acp]; Phosphatidylserine decarboxylase proenzyme (psd, A6VD70); Glycerol-3-phosphate acyltransferase (plsB, B7V2U0)

Metabolites:
9,10-Methylenetetradecanoyl-CoA; CDP-DG(16:0/15:0cycw5); CDP-DG(16:0/19:0cycw7); CL(16:0/15:0cycw5/16:0/19:0cycw7); Carbon dioxide; Coenzyme A; Cytidine monophosphate; Cytidine triphosphate; Dihydroxyacetone phosphate; Ethanolamine; Glycerol; Glycerol 3-phosphate; Hydrogen Ion; L-Serine; LPA(16:0/0:0); NADP; NADPH; PA(16:0/15:0cycw5); PE(16:0/15:0cycw5); PG(16:0/15:0cycw5); PG(16:0/19:0cycw7); PGP(16:0/19:0cycw7); PS(16:0/15:0cycw5); Palmityl-CoA; Phosphate; Pyrophosphate; Water; a holo-[acyl-carrier protein]

Reactions:
1. Dihydroxyacetone phosphate + Hydrogen Ion + NADPH => NADP + Glycerol 3-phosphate; catalysed by glycerol-3-phosphate dehydrogenase (aerobic); EC 1.1.1.94
2. acyl-[acp] + Glycerol 3-phosphate => a holo-[acyl-carrier protein] + LPA(16:0/0:0); catalysed by Glycerol-3-phosphate acyltransferase (plsB); EC 2.3.1.15
3. LPA(16:0/0:0) + acyl-[acp] => a holo-[acyl-carrier protein] + PA(16:0/15:0cycw5); EC 2.3.1.51
4. PA(16:0/15:0cycw5) + Cytidine triphosphate + Hydrogen Ion => Pyrophosphate + CDP-DG(16:0/15:0cycw5)
5. L-Serine + CDP-DG(16:0/15:0cycw5) => Cytidine monophosphate + PS(16:0/15:0cycw5) + Hydrogen Ion
6. PS(16:0/15:0cycw5) + Hydrogen Ion => Carbon dioxide + PE(16:0/15:0cycw5); catalysed by Phosphatidylserine decarboxylase proenzyme (psd)
7. LPA(16:0/0:0) + 9,10-Methylenetetradecanoyl-CoA => Coenzyme A + PA(16:0/15:0cycw5)
8. Palmityl-CoA + Glycerol 3-phosphate => Coenzyme A + LPA(16:0/0:0); catalysed by Glycerol-3-phosphate acyltransferase (plsB)
9. CDP-DG(16:0/19:0cycw7) + Glycerol 3-phosphate => Cytidine monophosphate + Hydrogen Ion + PGP(16:0/19:0cycw7); EC 2.7.8.5
10. Water + PGP(16:0/19:0cycw7) => PG(16:0/19:0cycw7) + Phosphate; catalysed by phosphatidylglycerophosphatase
11. PG(16:0/19:0cycw7) + PG(16:0/15:0cycw5) => Glycerol + CL(16:0/15:0cycw5/16:0/19:0cycw7); catalysed by cardiolipin synthase (clsA); EC 2.7.8.-
12. PG(16:0/19:0cycw7) + PE(16:0/15:0cycw5) => Ethanolamine + CL(16:0/15:0cycw5/16:0/19:0cycw7)

Linked pathways:
Glycolysis and Pyruvate Dehydrogenase (SMP0000807) via Dihydroxyacetone phosphate